One subsystem of Recon3_3 (opencobra/COBRA.papers), a genome-scale metabolic model of Homo sapiens: 572 reactions and 55 genes (part 4 of 7).
The model file names no subsystems; reactions are grouped by the subsystem or pathway that their identifiers have in BiGG, VMH, KEGG or MetaCyc, so a group may be only a fragment of its pathway.

230. oxidation of acid metabolite of nifedipine in hepatocytes, EC 1.14.13.-, 1.14.14.1
   Oxygen + H+ + NADPH + acid metabolite of nifedipine -> H2O + NADP+ + hydroxy metabolite of nifedipine  (endoplasmic reticulum)
   Genes: CYP3A4 or CYP3A5
   Evidence: PMID 3203042, 12814972, 3609112
   Note: The most important site of oxidative drug metabolism of nifedipine is the hepatic cytochrome P-450 system, the activity of which can be altered by various factors. In vitro expriments suggested, CYP3A4 ; CYP3A5 both contribute to nifedipine biotransformation in human liver microsomes, with CYP3A5 being metabolically less active than CYP3A4 in general. Direct evidence of extensive trans-hepatic extraction of nifedipine in man has confirmed that the liver is the principal site of first pass metabolism.

231. NFDOHitr
   hydroxy metabolite of nifedipine [endoplasmic reticulum] <-> hydroxy metabolite of nifedipine [cytosol]

232. lactonization of hydroxy metabolite of nifedipine in hepatocytes
   H+ + hydroxy metabolite of nifedipine <-> H2O + lactone form of nifedipine  (cytosol)
   Evidence: PMID 3203042, 12814972, 3609112
   Note: The most important site of oxidative drug metabolism of nifedipine is the hepatic cytochrome P-450 system, the activity of which can be altered by various factors. In vitro expriments suggested, CYP3A4 ; CYP3A5 both contribute to nifedipine biotransformation in human liver microsomes, with CYP3A5 being metabolically less active than CYP3A4 in general. Direct evidence of extensive trans-hepatic extraction of nifedipine in man has confirmed that the liver is the principal site of first pass metabolism.

233. exit of lactone form of nifedipine into portal vein
   lactone form of nifedipine [cytosol] <-> lactone form of nifedipine [extracellular space]
   Evidence: PMID 3203042
   Note: no transporter has been identified

234. exit of hydroxy metabolite of nifedipine into portal vein
   hydroxy metabolite of nifedipine [cytosol] <-> hydroxy metabolite of nifedipine [extracellular space]
   Evidence: PMID 3203042
   Note: no transporter has been identified

235. NFDACitr
   acid metabolite of nifedipine [endoplasmic reticulum] <-> acid metabolite of nifedipine [cytosol]

236. exit of acid metabolite of nifedipine into portal vein
   acid metabolite of nifedipine [cytosol] <-> acid metabolite of nifedipine [extracellular space]
   Evidence: PMID 3203042
   Note: no transporter has been identified

237. PAPitr
   Adenosine 3,5-Bismonophosphate [endoplasmic reticulum] <-> Adenosine 3,5-Bismonophosphate [cytosol]

238. glucuronidation of thiomethyl-acetaminophen conjugate in hepatocytes
   Uridine-5'-Diphosphate-Glucuronate + thiomethyl-conjugate-acetaminophen -> H+ + Uridine Diphosphate + glucuronide-thiomethyl-acetaminophen conjugate  (endoplasmic reticulum)
   Evidence: PMID 1026559
   Note: minor oxidative metabolites of acetaminophen, i.e., thiomethyl & thiomethyl-sulphoxide are glucuronidated ; sulphated for release into hepatic vein, ; finally in urine. One proton added to prodcut side for element & charge balance.

239. GTACMPitr
   glucuronide-thiomethyl-acetaminophen conjugate [cytosol] <-> glucuronide-thiomethyl-acetaminophen conjugate [endoplasmic reticulum]

240. formation of thiomethyl-sulphoxide-conjugate of acetaminophen in hepatocytes
   Oxygen + H+ + NADPH + thiomethyl-conjugate-acetaminophen -> H2O + NADP+ + thiomethyl-sulphoxide-conjugate-acetaminophen  (endoplasmic reticulum)
   Evidence: PMID 11215692
   Note: minor oxidative metabolite of acetaminophen

241. glucuronidation of thiomethyl-sulphoxide-conjugate of acetaminophen in hepatocytes
   Uridine-5'-Diphosphate-Glucuronate + thiomethyl-sulphoxide-conjugate-acetaminophen -> H+ + Uridine Diphosphate + thiomethyl-sulphoxide-acetaminophen-glucuronide  (endoplasmic reticulum)
   Evidence: PMID 1026559
   Note: minor oxidative metabolites of acetaminophen, i.e., thiomethyl & thiomethyl-sulphoxide are glucuronidated ; sulphated for release into hepatic vein, ; finally in urine. One proton added to prodcut side for element & charge balance.

242. TSACMGLUCitr
   thiomethyl-sulphoxide-acetaminophen-glucuronide [cytosol] <-> thiomethyl-sulphoxide-acetaminophen-glucuronide [endoplasmic reticulum]

243. THSACMPitr
   thiomethyl-sulphoxide-conjugate-acetaminophen [endoplasmic reticulum] <-> thiomethyl-sulphoxide-conjugate-acetaminophen [cytosol]

244. sulphation of thiomethyl-sulphoxide-conjugate of acetaminophen in hepatocytes
   3'-Phosphoadenylyl Sulfate + thiomethyl-sulphoxide-conjugate-acetaminophen -> H+ + Adenosine 3,5-Bismonophosphate + thiomethyl-sulphoxide-acetaminophen-sulphate  (cytosol)
   Evidence: PMID 1026559
   Note: minor oxidative metabolites of acetaminophen, i.e., thiomethyl & thiomethyl-sulphoxide are glucuronidated ; sulphated for release into hepatic vein, ; finally in urine. One proton added to prodcut side for element & charge balance.

245. efflux of thiomethyl-sulphoxide-acetaminophen-sulphate into hepatic vein
   H2O [cytosol] + ATP [cytosol] + thiomethyl-sulphoxide-acetaminophen-sulphate [cytosol] -> H+ [cytosol] + ADP [cytosol] + Orthophosphate [cytosol] + thiomethyl-sulphoxide-acetaminophen-sulphate [extracellular space]
   Evidence: PMID 1026559, 11215692
   Note: The urinary metabolites after a therapeutic dose of paracetamol were identified as free paracetamol, paracetamol sulphate, 3-hydroxy-paracetamol-3-sulphate, 3-methoxy-paracetamol sulphate, paracetamol glucuronide, 3-methoxy-paracetamol glucuronide, paracetamol 3-cysteine conjugate ; paracetamol 3-mercapturate.

246. TMACMPitr
   thiomethyl-conjugate-acetaminophen [endoplasmic reticulum] <-> thiomethyl-conjugate-acetaminophen [cytosol]

247. sulphation of thiomethyl-acetaminophen conjugate in hepatocytes
   3'-Phosphoadenylyl Sulfate + thiomethyl-conjugate-acetaminophen -> H+ + Adenosine 3,5-Bismonophosphate + sulphate-conjugate of thiomethyl-acetaminophen  (cytosol)
   Evidence: PMID 1026559
   Note: minor oxidative metabolites of acetaminophen, i.e., thiomethyl & thiomethyl-sulphoxide are glucuronidated ; sulphated for release into hepatic vein, ; finally in urine. One proton added to prodcut side for element & charge balance.

248. efflux of sulphate-thiomethyl-acetaminophen conjugate into hepatic vein
   H2O [cytosol] + ATP [cytosol] + sulphate-conjugate of thiomethyl-acetaminophen [cytosol] -> H+ [cytosol] + ADP [cytosol] + Orthophosphate [cytosol] + sulphate-conjugate of thiomethyl-acetaminophen [extracellular space]
   Evidence: PMID 1026559, 11215692
   Note: The urinary metabolites after a therapeutic dose of paracetamol were identified as free paracetamol, paracetamol sulphate, 3-hydroxy-paracetamol-3-sulphate, 3-methoxy-paracetamol sulphate, paracetamol glucuronide, 3-methoxy-paracetamol glucuronide, paracetamol 3-cysteine conjugate ; paracetamol 3-mercapturate.

249. CRVSM31itr
   cerivastatin-M31 [cytosol] <-> cerivastatin-M31 [endoplasmic reticulum]

250. CRVSM22itr
   cerivastatin-M22 [endoplasmic reticulum] <-> cerivastatin-M22 [cytosol]

251. de-lactonization of cerivastatin-M22 to cerivastatin-M1 in hepatocytes
   H2O + H+ + S-Adenosyl-L-Homocysteine + cerivastatin-M22 -> S-Adenosyl-L-Methionine + cerivastatin-M1  (cytosol)
   Evidence: PMID 9172950, 11950779, 15801541
   Note: glucuronidation is a mjor pathway for inter-conversion of free acid form ; lactone forms, ; subsequent elimination of the drug. CH3 in product not accounted for, hence, methyl group acceptor (SAH) ; donor (SAM) added for element & charge balance.

252. formation of 3-methoxy-acetaminophen in hepatocytes
   S-Adenosyl-L-Methionine + 3-hydroxy-acetaminophen -> H+ + S-Adenosyl-L-Homocysteine + 3-methoxy-acetaminophen  (cytosol)
   Evidence: PMID 6705983, 3936286, 12418493, 12211390
   Note: Provison of methyl group by SAM. The methyl group of the thiomethyl derivatives originated from methionine in a reaction system believed to involve cysteine conjugate-lyase ; the thiomethyl shunt. Methionine acts as methyl group donor via SAM (PMID: 12211390). One proton added to product side for element & charge balance.

253. sulphation of 3-methoxy-acetaminophen in hepatocytes
   3'-Phosphoadenylyl Sulfate + S-Adenosyl-L-Homocysteine + 3-methoxy-acetaminophen -> Adenosine 3,5-Bismonophosphate + S-Adenosyl-L-Methionine + sulphate-conjugate-3-methoxy-acetaminophen  (cytosol)
   Evidence: PMID 1026559, 11215692
   Note: A comparison has been made of the urinary metabolites of volunteers who had taken therapeutic doses of paracetamol with those of persons who had taken an overdose in an attempt to highlight the metabolic changes associated with massive doses. The urinary metabolites after a therapeutic dose of paracetamol were identified as free paracetamol, paracetamol sulphate, 3-hydroxy-paracetamol-3-sulphate, 3-methoxy-paracetamol sulphate, paracetamol glucuronide, 3-methoxy-paracetamol glucuronide, paracetamol 3-cysteine conjugate ; paracetamol 3-mercapturate. Demethylation mechanism added for element & c

254. thioesterase/ hydrolase for release of des-isoproylpropionic-acid-fluvastatin in hepatocytes
   H2O + 2 S-Adenosyl-L-Methionine + des-isoproylpropionic-acid-fluvastatin-CoA -> 2 H+ + 2 S-Adenosyl-L-Homocysteine + CoA + des-isoproylpropionic-acid-fluvastatin  (cytosol)
   Evidence: PMID 9804052, 8104114
   Note: The pathways of metabolism of FV In humans were : 1) hydroxylation at the 5- ; 6-positions of the Indole ring, 2) loss of the 1-isopropyl group, 3) i-oxldatIon, 4) lactone formation, 5) formation of the threo-isomer, ; 6) conjugatIon with eithr glucuronic acid or sulfate. Fluvastatin is almost completely metabolized in the liver by hydroxylation, N-dealkylation, ; beta-oxidation (Dain et al., 1993) before fecal excretion (> 90%) (Tse et al., 1992). C2H3 in reactant not accounted for.

255. demethylation of AM1A to AM1A4N in hepatocytes
   H+ + S-Adenosyl-L-Homocysteine + AM1A (cyclosporine) -> S-Adenosyl-L-Methionine + AM1A4N (cyclosporine)  (cytosol)
   Evidence: PMID 8361996, 2568911, 10503812
   Note: Christians et al. (1991e) proposed a metabolic pathway after metabolism of cyclosporin metabolites with a defined structure by human liver microsomes, identification of the metabolites generated ; further metabolism of these isolated metabolites. 1986). It consists of four main branches originating from metabolites AM l, AM9, AM lc ; AM4N of which AM 1, AM9 ; AM4N are considered to be first generation metabolites, originating directly from cyclosporin. One proton added to reactant side for element & charge balance.

256. efflux of AM1A4N-cyclosporine into bile
   H2O [cytosol] + ATP [cytosol] + AM1A4N (cyclosporine) [cytosol] -> H+ [cytosol] + ADP [cytosol] + Orthophosphate [cytosol] + AM1A4N (cyclosporine) [extracellular space]
   Evidence: PMID 1788988, 8361996, 8595701, 3276417, 9626758
   Note: No transport protein has been identified. Hepatic ABCB1 transporter is inhibited by cyclosporine. In rat studies,  Cyclosporine A entered hepatocytes by passive diffusion ; was secreted by p-glycoprotein (PMID: 9626758).

257. demethylation of AM1c9 to AM1c4N9 in hepatocytes (alternative mechanism)
   H+ + S-Adenosyl-L-Homocysteine + AM1c9 (cyclosporine) -> S-Adenosyl-L-Methionine + AM1c4N9 (cyclosporine)  (cytosol)
   Evidence: PMID 8595701, 8361996
   Note: Alternative mechanism for formation of AM1c4N9 metabolite of cyclosporine, based on in vitro studies using human liver microsomes. One proton added to reactant side for element & charge balance.

258. efflux of AM1c4N9-cyclosporine into bile
   H2O [cytosol] + ATP [cytosol] + AM1c4N9 (cyclosporine) [cytosol] -> H+ [cytosol] + ADP [cytosol] + Orthophosphate [cytosol] + AM1c4N9 (cyclosporine) [extracellular space]
   Evidence: PMID 1788988, 8361996, 8595701, 3276417, 9626758
   Note: No transport protein has been identified. Hepatic ABCB1 transporter is inhibited by cyclosporine. In rat studies,  Cyclosporine A entered hepatocytes by passive diffusion ; was secreted by p-glycoprotein (PMID: 9626758).

259. demethylation of AM9 to AM4N9 in hepatocytes
   H+ + S-Adenosyl-L-Homocysteine + AM9 (cyclosporine) -> S-Adenosyl-L-Methionine + AM4N9 (cyclosporine)  (cytosol)
   Evidence: PMID 8361996, 2568911, 10503812
   Note: Christians et al. (1991e) proposed a metabolic pathway after metabolism of cyclosporin metabolites with a defined structure by human liver microsomes, identification of the metabolites generated ; further metabolism of these isolated metabolites. 1986). It consists of four main branches originating from metabolites AM l, AM9, AM lc ; AM4N of which AM 1, AM9 ; AM4N are considered to be first generation metabolites, originating directly from cyclosporin. One proton added to reactant side for element & charge balance.

260. efflux of AM4N9-cyclosporine into hepatic vein
   AM4N9 (cyclosporine) [cytosol] <-> AM4N9 (cyclosporine) [extracellular space]
   Evidence: PMID 8361996, 8595701, 3276417, 1788988, 9626758
   Note: No transport protein has been identified. Hepatic ABCB1 transporter is inhibited by cyclosporine. In rat studies,  Cyclosporine A entered hepatocytes by passive diffusion ; was secreted by p-glycoprotein (PMID: 9626758).

261. efflux of AM4N9-cyclosporine into bile
   H2O [cytosol] + ATP [cytosol] + AM4N9 (cyclosporine) [cytosol] -> H+ [cytosol] + ADP [cytosol] + Orthophosphate [cytosol] + AM4N9 (cyclosporine) [extracellular space]
   Evidence: PMID 8361996, 8595701, 3276417, 1788988, 9626758
   Note: No transport protein has been identified. Hepatic ABCB1 transporter is inhibited by cyclosporine. In rat studies,  Cyclosporine A entered hepatocytes by passive diffusion ; was secreted by p-glycoprotein (PMID: 9626758).

262. AM4N9CSitr
   AM4N9 (cyclosporine) [endoplasmic reticulum] <-> AM4N9 (cyclosporine) [cytosol]

263. demethylation of cyclosporine to AM4N in hepatocytes
   H+ + S-Adenosyl-L-Homocysteine + cyclosporine -> S-Adenosyl-L-Methionine + AM4N (cyclosporine)  (cytosol)
   Evidence: PMID 8361996, 2568911, 10503812
   Note: Christians et al. (1991e) proposed a metabolic pathway after metabolism of cyclosporin metabolites with a defined structure by human liver microsomes, identification of the metabolites generated ; further metabolism of these isolated metabolites. 1986). It consists of four main branches originating from metabolites AM l, AM9, AM lc ; AM4N of which AM 1, AM9 ; AM4N are considered to be first generation metabolites, originating directly from cyclosporin. One proton added to reactant side for element & charge balance.

264. efflux of AM4N-cyclosporine into bile
   H2O [cytosol] + ATP [cytosol] + AM4N (cyclosporine) [cytosol] -> H+ [cytosol] + ADP [cytosol] + Orthophosphate [cytosol] + AM4N (cyclosporine) [extracellular space]
   Evidence: PMID 8361996, 8595701, 3276417, 1788988, 9626758
   Note: No transport protein has been identified. Hepatic ABCB1 transporter is inhibited by cyclosporine. In rat studies,  Cyclosporine A entered hepatocytes by passive diffusion ; was secreted by p-glycoprotein (PMID: 9626758).

265. efflux of AM4N (cyclosporine) into portal blood
   AM4N (cyclosporine) [cytosol] <-> AM4N (cyclosporine) [extracellular space]
   Evidence: PMID 8849485, 1389941, 8361996, 8595701
   Note: No transporter identified, reaction added based on physiological evidence. The following metabolites were generated by human small intestinal microsomes: AM1, AM9, AM4N, AM1A, ; AM1AL. The metabolite pattern was similar to that after metabolism by liver microsomes.

266. AM4NCSitr
   AM4N (cyclosporine) [cytosol] <-> AM4N (cyclosporine) [endoplasmic reticulum]

267. oxidation of AM4N to AM4N9 in hepatocytes
   Oxygen + H+ + NADPH + AM4N (cyclosporine) -> H2O + NADP+ + AM4N9 (cyclosporine)  (endoplasmic reticulum)
   Evidence: PMID 8361996, 2568911, 10503812
   Note: Christians et al. (1991e) proposed a metabolic pathway after metabolism of cyclosporin metabolites with a defined structure by human liver microsomes, identification of the metabolites generated ; further metabolism of these isolated metabolites. 1986). It consists of four main branches originating from metabolites AM l, AM9, AM lc ; AM4N of which AM 1, AM9 ; AM4N are considered to be first generation metabolites, originating directly from cyclosporin.

268. de-lactonization of cerivastatin-M31 to cerivastatin-M23 in hepatocytes
   H2O + H+ + S-Adenosyl-L-Homocysteine + cerivastatin-M31 -> S-Adenosyl-L-Methionine + cerivastatin-M23  (cytosol)
   Evidence: PMID 9172950, 11950779, 15801541
   Note: glucuronidation is a mjor pathway for inter-conversion of free acid form ; lactone forms, ; subsequent elimination of the drug. CH3 in product not accounted for, hence, methyl group acceptor (SAH) ; donor (SAM) added for element & charge balance.

269. efflux of cerivastatin-M23 into bile
   H2O [cytosol] + ATP [cytosol] + cerivastatin-M23 [cytosol] -> H+ [cytosol] + ADP [cytosol] + Orthophosphate [cytosol] + cerivastatin-M23 [extracellular space]
   Genes: ABCG2
   Note: ABCG2 localized at the caanlicular side of hepatocytes, acts as an efflux transporter of cerivastatin.

270. exit of cerivastatin-M23 into hepatic vein
   cerivastatin-M23 [cytosol] <-> cerivastatin-M23 [extracellular space]
   Evidence: PMID 10976657
   Note: both urinary ; biliary routes of elimination of the degradative metabolites of cerivastatin has been shown.

271. exit of des-isoproylpropionic-acid-fluvastatin into hepatic vein
   des-isoproylpropionic-acid-fluvastatin [cytosol] <-> des-isoproylpropionic-acid-fluvastatin [extracellular space]
   Evidence: PMID 8104114, 11368292
   Note: not detetcted in urine but found in plasma. Minor amounts of the conjugates of 5- ; 6-hydroxy-fluvastatin as well as the 4,5pentanoic acid derivative, the threo-isomer ; the trans-lactone of fluvastatin were detected in plasma.

272. efflux of sulphate-conjugate-3-methoxy-acetaminophen into hepatic vein
   H2O [cytosol] + ATP [cytosol] + sulphate-conjugate-3-methoxy-acetaminophen [cytosol] -> H+ [cytosol] + ADP [cytosol] + Orthophosphate [cytosol] + sulphate-conjugate-3-methoxy-acetaminophen [extracellular space]
   Evidence: PMID 1026559, 11215692
   Note: The urinary metabolites after a therapeutic dose of paracetamol were identified as free paracetamol, paracetamol sulphate, 3-hydroxy-paracetamol-3-sulphate, 3-methoxy-paracetamol sulphate, paracetamol glucuronide, 3-methoxy-paracetamol glucuronide, paracetamol 3-cysteine conjugate ; paracetamol 3-mercapturate.

273. 3MEACMPitr
   3-methoxy-acetaminophen [cytosol] <-> 3-methoxy-acetaminophen [endoplasmic reticulum]

274. exit of cerivastatin-M1 into hepatic vein
   cerivastatin-M1 [cytosol] <-> cerivastatin-M1 [extracellular space]
   Evidence: PMID 10976657
   Note: both urinary ; biliary routes of elimination of the degradative metabolites of cerivastatin has been shown.

275. efflux of cerivastatin-M1 into bile
   H2O [cytosol] + ATP [cytosol] + cerivastatin-M1 [cytosol] -> H+ [cytosol] + ADP [cytosol] + Orthophosphate [cytosol] + cerivastatin-M1 [extracellular space]
   Genes: ABCG2
   Note: ABCG2 localized at the caanlicular side of hepatocytes, acts as an efflux transporter of cerivastatin.

276. hydroxylation of cerivastatin-M1 to M24 in hepatocytes, EC 1.14.14.1, 1.14.13.-
   Oxygen + H+ + NADPH + cerivastatin-M1 -> H2O + NADP+ + cerivastatin-M24  (endoplasmic reticulum)
   Genes: CYP2C8 or CYP3A4
   Evidence: PMID 10976657, 12433802, 9172950, 20739906, 9804052, 11129127
   Note: M-24 results from the combination of both reactions as a secondary minor metabolite that is not detectable in human plasma. The HMG-CoA reductase inhibitory activity of the metabolites M-1, M-23 ; M-24 is similar to that of the parent drug, ; contributes 20 to 25%of totalHMG-CoAreductase inhibitory activity in plasma.

277. glucuronidation of cerivastatin-M1, EC 2.4.1.17
   Uridine-5'-Diphosphate-Glucuronate + cerivastatin-M1 -> H+ + Uridine Diphosphate + cerivastatin-M1-glucuronide  (endoplasmic reticulum)
   Genes: UGT1A1 or UGT1A3
   Evidence: PMID 9172950, 11950779, 15801541
   Note: glucuronidation is a mjor pathway for inter-conversion of free acid form ; lactone forms, ; subsequent elimination of the drug. One proton added to product side for element & charge balance.

278. beta-glucuronidase of cerivastatin-M1-glucuronide to M1 form, EC 3.2.1.31
   H2O + cerivastatin-M1-glucuronide -> D-Glucuronate + cerivastatin-M1  (endoplasmic reticulum)
   Genes: GUSB
   Evidence: PMID 9172950, 11950779, 15801541
   Note: glucuronidation is a mjor pathway for inter-conversion of free acid form ; lactone forms, ; subsequent elimination of the drug.

279. hydroxylation of cerivastatin to M23 in hepatocytes, EC 1.14.14.1
   Oxygen + H+ + NADPH + cerivastatin -> H2O + NADP+ + cerivastatin-M23  (endoplasmic reticulum)
   Genes: CYP2C8
   Evidence: PMID 12433802, 9172950, 10976657, 20739906, 9804052, 11129127
   Note: The formation of M-23 was predominantly mediated by CYP2C8, whereas both CYP2C8 ; CYP3A4 catalyzed the formation of M-1. The HMG-CoA reductase inhibitory activity of the metabolites M-1, M-23 ; M-24 is similar to that of the parent drug, ; contributes 20 to 25%of totalHMG-CoAreductase inhibitory activity in plasma.

280. glucuronidation of cerivastatin-M23, EC 2.4.1.17
   Uridine-5'-Diphosphate-Glucuronate + cerivastatin-M23 -> H+ + Uridine Diphosphate + cerivastatin-M23-glucuronide  (endoplasmic reticulum)
   Genes: UGT1A1 or UGT1A3
   Evidence: PMID 9172950, 11950779, 15801541
   Note: glucuronidation is a mjor pathway for inter-conversion of free acid form ; lactone forms, ; subsequent elimination of the drug. One proton added to product side for element & charge balance.

281. beta-glucuronidase of cerivastatin-M23-glucuronide to M23 form, EC 3.2.1.31
   H2O + cerivastatin-M23-glucuronide -> D-Glucuronate + cerivastatin-M23  (endoplasmic reticulum)
   Genes: GUSB
   Evidence: PMID 9172950, 11950779, 15801541
   Note: glucuronidation is a mjor pathway for inter-conversion of free acid form ; lactone forms, ; subsequent elimination of the drug.

282. uptake of fluvastatin by enterocytes
   Bicarbonate [cytosol] + fluvastatin [extracellular space] <-> Bicarbonate [extracellular space] + fluvastatin [cytosol]
   Genes: SLCO2B1
   Note: OATP2B1 located at the apical surface of enterocytes of teh small intestine, aids in uptake of fluvastatin

283. efflux of fluvastatin into bile for excretion into faeces
   H2O [cytosol] + ATP [cytosol] + fluvastatin [cytosol] -> H+ [cytosol] + ADP [cytosol] + Orthophosphate [cytosol] + fluvastatin [extracellular space]
   Evidence: PMID 16046661, 16026004, 11368292
   Note: ABCC2 does not transport fluvastatin in hepatocytes (PMID: 16046661). Caco2 cells carry out the efflux of fluvastatin at the apical surface by ABCC2 (PMID: 16026004). Precise hepatocyte biliary efflux transporter not ellucidated, but involves active mechanisms as shwon in rats. 2% of oral dose recovered unchanged in faeces.

284. efflux of fluvastatin from enterocytes into portal blood
   fluvastatin [cytosol] <-> fluvastatin [extracellular space]
   Evidence: PMID 11368292
   Note: Dissolution of fluvastatin along the gastrointestinal tract is rapid because of its high water solubility ; intestinal permeability. Fluvastatin efflux transporter are not identified. This reaction has been added based on physiological evidence.

285. threo isomer formation of fluvastatin
   fluvastatin -> threo-isomer of fluvastain  (cytosol)
   Evidence: PMID 8104114
   Note: enzyme not known. Detected in plasma, in very minor proportions, at later time periods.

286. exit of threo-isomer of fluvastain into hepatic vein for excretion in urine
   threo-isomer of fluvastain [cytosol] <-> threo-isomer of fluvastain [extracellular space]
   Evidence: PMID 8104114, 11368292
   Note: Minor amounts of the conjugates of 5- ; 6-hydroxy-fluvastatin as well as the 4,5pentanoic acid derivative, the threo-isomer ; the trans-lactone of fluvastatin were detected in plasma.

287. FVSitx
   fluvastatin [cytosol] <-> fluvastatin [peroxisome]

288. formation of deoxy-fluvastatin-dinor, EC 1.3.3.6, 4.2.1.17, 1.1.1.35, 2.3.1.16
   NAD+ + CoA + H2O + fluvastatin -> H+ + NADH + Acetyl Coenzyme A + Hydrogen Peroxide + deoxy-fluvastatin-dinor  (peroxisome)
   Genes: ACOX1 or EHHADH or HSD17B4 or ACAA1
   Evidence: PMID 9804052, 8104114
   Note: probabaly beta-oxidation (as reaction involves loss of carbon atoms). The pathways of metabolism of FV In humans were : 1) hydroxylation at the 5- ; 6-positions of the Indole ring, 2) loss of the 1-isopropyl group, 3) i-oxldatIon, 4) lactone formation, 5) formation of the threo-isomer, ; 6) conjugatIon with eithr glucuronic acid or sulfate. Fluvastatin is almost completely metabolized in the liver by hydroxylation, N-dealkylation, ; beta-oxidation (Dain et al., 1993) before fecal excretion (> 90%) (Tse et al., 1992). One oxygen added to product side for element balance.

289. DEOXFVSitx
   deoxy-fluvastatin-dinor [cytosol] <-> deoxy-fluvastatin-dinor [peroxisome]

290. FVSCOAhc
   ATP + CoA + fluvastatin -> AMP + Diphosphate + fluvastatin-CoA form  (cytosol)

291. FVSCOAitx
   fluvastatin-CoA form [cytosol] <-> fluvastatin-CoA form [peroxisome]

292. beta oxidation (4 cycles) & CYP oxidation of fluvastatin-CoA to des-isoproylpropionic-acid-fluvastatin-CoA in hepatocytes, EC 1.3.3.6, 4.2.1.17, 1.1.1.35, 2.3.1.16, 1.14.13.-
   4 NAD+ + 4 CoA + 2 Oxygen + NADPH + fluvastatin-CoA form -> 4 H+ + 4 NADH + 4 Acetyl Coenzyme A + 2 Hydrogen Peroxide + 2 H2O + NADP+ + des-isoproylpropionic-acid-fluvastatin-CoA  (peroxisome)
   Genes: ACOX1 or EHHADH or HSD17B4 or ACAA1 or CYP2C9
   Evidence: PMID 9804052, 8104114
   Note: The pathways of metabolism of FV In humans were : 1) hydroxylation at the 5- ; 6-positions of the Indole ring, 2) loss of the 1-isopropyl group, 3) i-oxldatIon, 4) lactone formation, 5) formation of the threo-isomer, ; 6) conjugatIon with eithr glucuronic acid or sulfate. Fluvastatin is almost completely metabolized in the liver by hydroxylation, N-dealkylation, ; beta-oxidation (Dain et al., 1993) before fecal excretion (> 90%) (Tse et al., 1992).

293. PROFVSCOAitx
   des-isoproylpropionic-acid-fluvastatin-CoA [peroxisome] <-> des-isoproylpropionic-acid-fluvastatin-CoA [cytosol]

294. FVSitr
   fluvastatin [cytosol] <-> fluvastatin [endoplasmic reticulum]

295. oxidation of fluvastatin to 5-hydroxy-fluvastatin in hepatocytes, EC 1.14.13.-, 1.14.14.1
   Oxygen + H+ + NADPH + fluvastatin -> H2O + NADP+ + 5-hydroxy-fluvastatin  (endoplasmic reticulum)
   Genes: CYP2C9 or CYP3A4 or CYP2C8 or CYP2D6
   Evidence: PMID 10064574, 11368292, 8104114, 9804052
   Note: In vitro metabolism studies, using human liver microsomal preparations, have demonstrated that fluvastatin is metabolised to 3 primary metabolites, 5-hydroxy-fluvastatin, 6-hydroxy-fluvastatin ; N-desisopropyl-fluvastatin. Main enzymes involved are CYP2C9, CYP3A4, ; CYP2C8. The most relevant enzyme for in vivo metabolic clearance of fluvastatin is predicted to be CYP2C9, because it is the only one forming all three metabolites found in vivo.

296. glucuronidation of 5-hydroxy-fluvastatin
   Uridine-5'-Diphosphate-Glucuronate + 5-hydroxy-fluvastatin -> H+ + Uridine Diphosphate + 5-hydroxy-fluvastatin-glucuronide  (endoplasmic reticulum)
   Evidence: PMID 8104114
   Note: glucuronidated derivatives of 5-OH-fluvastatin, 6-OH-fluvastatin, & des-isopropyl-dihydro-fluvastatin-tetranor detected in plasma. One proton added to the product side for element & charge balancing.

297. 5OHFVSGLUitr
   5-hydroxy-fluvastatin-glucuronide [cytosol] <-> 5-hydroxy-fluvastatin-glucuronide [endoplasmic reticulum]

298. glucuronidation of 6-hydroxy-fluvastatin
   Uridine-5'-Diphosphate-Glucuronate + 5-hydroxy-fluvastatin -> H+ + Uridine Diphosphate + 6-hydroxy-fluvastatin-glucuronide  (endoplasmic reticulum)
   Evidence: PMID 8104114
   Note: glucuronidated derivatives of 5-OH-fluvastatin, 6-OH-fluvastatin, & des-isopropyl-dihydro-fluvastatin-tetranor detected in plasma. One proton added to the product side for element & charge balancing.

299. 6OHFVSGLUitr
   6-hydroxy-fluvastatin-glucuronide [cytosol] <-> 6-hydroxy-fluvastatin-glucuronide [endoplasmic reticulum]

300. 5OHFVSitr
   5-hydroxy-fluvastatin [endoplasmic reticulum] <-> 5-hydroxy-fluvastatin [cytosol]

301. efflux of 5-hydroxy-fluvastatin into bile for excretion into faeces
   H2O [cytosol] + ATP [cytosol] + 5-hydroxy-fluvastatin [cytosol] -> H+ [cytosol] + ADP [cytosol] + Orthophosphate [cytosol] + 5-hydroxy-fluvastatin [extracellular space]
   Evidence: PMID 16046661, 16026004, 11368292
   Note: exact ABC transporter not known, but active transport is involved. Biliary transport system involves ATP dependant transporters. Fluvastatin ; its major metabolites are eliminated  primarily via the bile ; recovered in the faeces, with 92  10% of a 10mg oral radiolabelled fluvastatin dose being excreted in the faeces ; 4.9  1.6% in the urine. The predominant metabolites detected in the faeces after single ; multiple oral doses were 5-hydroxy-fluvastatin, 6-hydroxy-fluvastatin ; des-isopropyl-fluvastatin.

302. oxidation of fluvastatin to 6-hydroxy-fluvastatin in hepatocytes, EC 1.14.13.-
   Oxygen + H+ + NADPH + fluvastatin -> H2O + NADP+ + 6-hydroxy-fluvastatin  (endoplasmic reticulum)
   Genes: CYP2C9
   Evidence: PMID 10064574, 11368292, 8104114, 9804052
   Note: In vitro metabolism studies, using human liver microsomal preparations, have demonstrated that fluvastatin is metabolised to 3 primary metabolites, 5-hydroxy-fluvastatin, 6-hydroxy-fluvastatin ; N-desisopropyl-fluvastatin. Main enzymes involved are CYP2C9, CYP3A4, ; CYP2C8. The most relevant enzyme for in vivo metabolic clearance of fluvastatin is predicted to be CYP2C9, because it is the only one forming all three metabolites found in vivo.

303. 6OHFVSitr
   6-hydroxy-fluvastatin [cytosol] <-> 6-hydroxy-fluvastatin [endoplasmic reticulum]

304. glucuronidation of fluvastatin
   Uridine-5'-Diphosphate-Glucuronate + fluvastatin -> H+ + Uridine Diphosphate + fluvstatin-glucuronide  (endoplasmic reticulum)
   Evidence: PMID 15801541, 11950779, 8104114
   Note: glucuronidation has been described for simvastatin, atorvastatin & cerivastatin (PMID: 11950779). Glucuronidated metabolites have been identified for fluvastatin in urine. Glucuronidation is an important intermediate step in conversion of acid to lactone formation. One proton added to product side for element & charge balancing.

305. spontaneous conversion of glucuronide to trans-lactone-fluvastatin in hepatocytes
   fluvstatin-glucuronide -> D-Glucuronate + trans-lactone-fluvastatin  (endoplasmic reticulum)
   Evidence: PMID 15801541, 11950779, 8104114
   Note: glucuronidation has been described for simvastatin, atorvastatin & cerivastatin (PMID: 11950779). Glucuronidated metabolites have been identified for fluvastatin in urine. Glucuronidation is an important intermediate step in conversion of acid to lactone formation.

306. hydrolysis of lactone to fluvastatin in hepatocytes
   H2O + trans-lactone-fluvastatin -> fluvastatin  (endoplasmic reticulum)
   Evidence: PMID 15801541, 11950779, 8104114
   Note: glucuronidation has been described for simvastatin, atorvastatin & cerivastatin (PMID: 11950779). Glucuronidated metabolites have been identified for fluvastatin in urine. Glucuronidation is an important intermediate step in conversion of acid to lactone formation.

307. TLACFVSitr
   trans-lactone-fluvastatin [endoplasmic reticulum] <-> trans-lactone-fluvastatin [cytosol]

308. exit of trans-lactone-fluvastatin into hepatic vein for excretion in urine
   trans-lactone-fluvastatin [cytosol] <-> trans-lactone-fluvastatin [extracellular space]
   Evidence: PMID 8104114, 11368292
   Note: Minor amounts of the conjugates of 5- ; 6-hydroxy-fluvastatin as well as the 4,5pentanoic acid derivative, the threo-isomer ; the trans-lactone of fluvastatin were detected in plasma.

309. uptake of pitavastatin by enterocytes
   Bicarbonate [cytosol] + pitavastatin [extracellular space] <-> Bicarbonate [extracellular space] + pitavastatin [cytosol]
   Genes: SLCO1A2 or SLCO2B1
   Note: OATP1A2 & OATP2B1 are involved in uptake of pitavastatin by enterocytes.

310. uptake of pravastatin by enterocytes
   Bicarbonate [cytosol] + pravastatin [extracellular space] <-> Bicarbonate [extracellular space] + pravastatin [cytosol]
   Genes: SLCO2B1
   Evidence: PMID 12724351
   Note: The present study clarified by immunohistochemical analysis that in human small intestine, OATP-B is localized at the apical membrane of enterocytes. These observations strongly suggested that OATP-B is involved in the intestinal apical membrane transport of pravastatin. The Km value of pravastatin uptake by the membrane vesicles at pH 5.5 (15.2 mM) (Tamai et al., 1995a) was similar to IC50 value of pravastatin for the uptake of estrone-3-sulfate by OATP-B.

311. uptake of rosuvastatin by enterocytes
   Bicarbonate [cytosol] + rosuvastatin [extracellular space] <-> Bicarbonate [extracellular space] + rosuvastatin [cytosol]
   Genes: SLCO1A2 or SLCO2B1
   Note: OATP1A2 & OATP2B1 are involved in uptake of rosuvastatin by enterocytes.

312. uptake of simvastatin by hepatocytes
   Bicarbonate [cytosol] + simvastatin lactone form [extracellular space] <-> Bicarbonate [extracellular space] + simvastatin lactone form [cytosol]
   Genes: SLCO1B1
   Evidence: PMID 21245207, 19785645, 21942630, 21436344, 9334206
   Note: precise transport mechanism of human OATPs have not been elucidated, although, in rats bicarbonate exchange has been shown in vitro experiments (PMID: 9334206), however, suggested to be organic anion antiporter, with bicarbonate ; statins (Russel, F. G. M. (2010). Transporters: Importance in Drug Absorption, Distribution, ; Removal, Enzyme- ; Transporter-Based Drug-Drug Interactions. K. S. Pang, A. D. Rodrigues ; R. M. Peter, Springer New York: 27-49.). OATP1B1 has been found to be epressed in many tissues at the m-RNA level, but only liver has protein level expression. Simvastatin is a substr

313. efflux of simvastatin by P-gp from the enterocytes into lumen, EC 3.6.3.44
   H2O [cytosol] + ATP [cytosol] + simvastatin lactone form [cytosol] -> H+ [cytosol] + ADP [cytosol] + Orthophosphate [cytosol] + simvastatin lactone form [extracellular space]
   Genes: ABCB1
   Evidence: PMID 15616150
   Note: Bogman et al. (2001) confirmed that simvastatin, lovastatin, ; atorvastatin were P-glycoprotein inhibitors, whereas pravastatin was not. The lactone form of all three statins (i.e., atorvastatin, lovastatin, ; simvastatin) exhibited more potent P-glycoprotein inhibition compared with their corresponding acid forms. The IC50 values were similar among the three lactones ; up to 10-fold lower compared with their acid form. Pravastatin (acid form only), although much more hydrophilic compared with other three statins in the acid form, showed similar weak inhibition.

314. uptake of simvastatin by enterocytes
   simvastatin lactone form [extracellular space] <-> simvastatin lactone form [cytosol]
   Evidence: PMID 16714062
   Note: all statins currently in market are well absorbed from the intestine. Simvastatin ; lovastatin are lipophylic, cross cell membrane by passive diffusion.

315. conversion of simvastatin pro-drug to active form, EC 3.1.1.2
   H2O + simvastatin lactone form -> H+ + simvastatin dihydroxy acid form  (cytosol)
   Genes: PON3
   Evidence: PMID 1976071, 9321523, 1971563, 11950779
   Note: the pro-durg undrgoes hydrolysis to release the hydroxy acid form, which is the most potent inhibitor of HMG-CoA reductase enzyme. Dogs are most comparable to humans for metabolism of xenobiotics, where, the acid form is then released into plasma after extensive metabolism.

316. efflux of simvastatin dihydroxy acid form into bile
   H2O [cytosol] + ATP [cytosol] + simvastatin dihydroxy acid form [cytosol] -> H+ [cytosol] + ADP [cytosol] + Orthophosphate [cytosol] + simvastatin dihydroxy acid form [extracellular space]
   Genes: ABCB1
   Evidence: PMID 19482594, 16321621, 15497697
   Note: Canalicular excretion of biliary constituents is the rate-limiting step of bile formation since biliary constituents are excreted against high concentration gradients into bile. ABC transporters on the canalicular membrane (facing bile) export drugs into the bile. Overlapping substrate specificities between the uptake transporters (OATP family) ; efflux transporters (MRP family) make the vectorial transport of organic anions highly efficient. Similar transport systems also are present in the intestine, renal tubules, ; endothelial cells of the brain capillaries. Further, ABCB1 has been shown t

Subsystem: Drug metabolism